KBase model GCF_000069185.1: Alternate Carbon Metabolism
Organism: Mycobacteroides abscessus ATCC 19977
4 reactions and 2 genes.
The model file names no subsystems; reactions are grouped by the subsystem or pathway that their identifiers have in BiGG, VMH, KEGG or MetaCyc, so a group may be only a fragment of its pathway.

- H2O + LACT <=> D-Glucose + Galactose in the cytosol. Lactose galactohydrolase (EC 3.2.1.108, 3.2.1.23), encoded by MAB_RS16185 [MAB_3192c]. KEGG R06114.
- Glycolate + Ubiquinone-8 <=> Glyoxalate + Ubiquinol-8 in the cytosol. Glycolate oxidase, encoded by MAB_RS07250 [MAB_1407c].
- Glycolate + Menaquinone 8 => Glyoxalate + Menaquinol 8 in the cytosol. Glycolate oxidase, encoded by MAB_RS07250 [MAB_1407c].
- Glycolate + 2-Demethylmenaquinone 8 => Glyoxalate + 2-Demethylmenaquinol 8 in the cytosol. Glycolate oxidase, encoded by MAB_RS07250 [MAB_1407c].

Genes: MAB_RS16185, MAB_RS07250